β-alanine biosynthesis II in an organism or community that the file does not name
Subsystem of Core_model_1_0_0_alpha (Toepfer-Lab/C3-C4_spectrum), a genome-scale metabolic model of an organism or community that the file does not name. It holds 4 reactions.

- 3-HYDROXY-PROPIONATE + NAD -> H+ + MALONATE-S-ALD + NADH in the mitochondrion. 3-HYDROXYPROPIONATE-DEHYDROGENASE-RXN:NIL (EC 1.1.1.59), no gene assigned.
- NAD + PROPIONYL-COA -> H+ + NADH + ACRYLYL-COA in the peroxisome. PROPCOASYN-RXN:NIL (EC 1.3.99.3), no gene assigned.
- 3-HYDROXY-PROPIONYL-COA <-> H2O + 4 H+ + ACRYLYL-COA in the peroxisome. RXN-6383:NIL (EC 4.2.1.17), no gene assigned.
- 3-HYDROXY-PROPIONYL-COA + H2O -> 5 H+ + 3-HYDROXY-PROPIONATE + CO-A in the peroxisome. RXN-6384:NIL (EC 3.1.2.4), no gene assigned.